Purine metabolism in Nostoc sp. (strain PCC 7120 / UTEX 2576)
Subsystem of Path2Models BMID000000140330, a genome-scale metabolic model of Nostoc sp. (strain PCC 7120 / UTEX 2576). It holds 75 reactions and 69 genes.
The model assigns no subsystems; reactions are grouped by the KEGG pathway of their KEGG reaction, so a group may be only a fragment of its pathway. Arrows are two-way because the pipeline did not curate directions.

reaction | equation | compartment | EC | gene rule | PMID
ATP:pyruvate 2-O-phosphotransferase | pyruvate + ATP <-> H(+) + ADP + phosphoenolpyruvate | intracellular | 2.7.1.40 | all2564 or all4008 or alr3402 or all0635 or all2509 or alr3146 or alr3147 or alr3397 | -
GTP:pyruvate 2-O-phosphotransferase | H(+) + pyruvate + GTP <-> H(+) + GDP(2-) + phosphoenolpyruvate | intracellular | 2.7.1.40 | all2564 or all4008 or alr3402 | -
2'-Deoxyguanosine 5'-diphosphate:oxidized-thioredoxin 2'-oxidoreductase | thioredoxin + GDP(2-) <-> thioredoxin disulfide + H2O + dGDP | intracellular | 1.17.4.1 | all4035 | -
ATP:dGMP phosphotransferase | dGDP + ADP <-> ATP + dGMP(2-) | intracellular | 2.7.4.12, 2.7.4.8 | alr0106 | -
2'-Deoxyguanosine 5'-monophosphate phosphohydrolase | H2O + dGMP(2-) <-> 2'-deoxyguanosine + phosphate | intracellular | 3.1.3.2, 3.1.3.31, 3.1.3.5, 3.1.3.6, 3.6.1.11 | alr3139 or alr4846 | -
ATP:deoxyguanosine 5'-phosphotransferase | H(+) + dGMP(2-) + ADP <-> ATP + 2'-deoxyguanosine | intracellular | 2.7.1.113, 2.7.1.74 | alr3139 or alr4846 | -
2'-Deoxyguanosine 5'-triphosphate diphosphohydrolase | H2O + dGTP(3-) <-> H(+) + diphosphate(3-) + dGMP(2-) | intracellular | 3.5.4.25, 3.6.1.-, 3.6.1.19, 3.6.1.23, 3.6.1.55, 3.6.1.56 | all5088 or alr0512 | -
5-phosphoribosylamine:diphosphate phospho-alpha-D-ribosyltransferase (glutamate-amidating) | H2O + L-glutamine zwitterion + 5-phosphoribosyl diphosphate <-> diphosphate(3-) + 5-phosphonato-D-ribosylaminium(1-) + L-glutamate | intracellular | 2.4.2.14 | all3651 | -
Xanthosine-5'-phosphate:L-glutamine amido-ligase (AMP-forming) | H2O + 5'-xanthylate(2-) + ATP + L-glutamine zwitterion <-> 2 H(+) + diphosphate(3-) + GMP(3-) + AMP + L-glutamate | intracellular | 6.3.4.1, 6.3.5.2 | all2846 | -
5'-Phosphoribosylformylglycinamide:L-glutamine amido-ligase (ADP-forming) | H2O + ATP + L-glutamine zwitterion + N(2)-formyl-N(1)-(5-phospho-D-ribosyl)glycinamide(2-) <-> H(+) + 2-(Formamido)-N1-(5-prime-phosphoribosyl)acetamidine + ADP + L-glutamate + phosphate | intracellular | 6.3.5.3 | all3652 or alr2475 or asr2474 | -
2-(Formamido)-N1-(5-phosphoribosyl)acetamidine cyclo-ligase (ADP-forming) | H(+) + ATP + 2-(Formamido)-N1-(5-prime-phosphoribosyl)acetamidine <-> H(+) + 5-amino-1-(5-phosphonato-D-ribosyl)imidazol-3-ium + ADP + phosphate | intracellular | 6.3.3.1 | alr3525 | -
5-amino-1-(5-phospho-D-ribosyl)imidazole:carbon-dioxide ligase (ADP-forming) | 2 H(+) + 5-carboxylatoamino-1-(5-O-phosphonato-D-ribosyl)imidazole(3-) + ADP + phosphate <-> ATP + 5-amino-1-(5-phosphonato-D-ribosyl)imidazol-3-ium + bicarbonate | intracellular | 6.3.4.18 | alr2742 | -
Xanthosine-5'-phosphate:ammonia ligase (AMP-forming) | 2 H(+) + diphosphate(3-) + GMP(3-) + AMP <-> NH4(+) + 5'-xanthylate(2-) + ATP | intracellular | 6.3.4.1, 6.3.5.2 | all2846 | -
Deoxyadenosine aminohydrolase | H(+) + H2O + 2'-deoxyadenosine <-> NH4(+) + 2'-deoxyinosine | intracellular | 3.5.4.17, 3.5.4.4 | all4418 | -
Adenosine aminohydrolase | H(+) + H2O + adenosine <-> NH4(+) + inosine | intracellular | 3.5.4.4 | all4418 | -
Inosine 5'-monophosphate phosphohydrolase | inosine + phosphate <-> IMP(2-) + H2O | intracellular | 3.1.3.1, 3.1.3.31, 3.1.3.5 | alr3139 or alr4846 | -
IMP:L-aspartate ligase (GDP-forming) | H(+) + IMP(2-) + L-aspartate(1-) + GTP <-> 2 H(+) + GDP(2-) + N(6)-(1,2-dicarboxylatoethyl)-AMP(4-) + phosphate | intracellular | 6.3.4.4 | alr4784 | -
N6-(1,2-dicarboxyethyl)AMP AMP-lyase (fumarate-forming) | AMP + fumarate(2-) <-> N(6)-(1,2-dicarboxylatoethyl)-AMP(4-) | intracellular | 4.3.2.2 | alr3395 | -
ATP:GMP phosphotransferase | H(+) + GMP(3-) + ATP <-> GDP(2-) + ADP | intracellular | 2.7.4.8 | alr0106 | -
guanosine-3',5'-bis(diphosphate) 3'-diphosphohydrolase | H(+) + guanosine 3',5'-bis(diphosphate) + H2O <-> diphosphate(3-) + GDP(2-) | intracellular | 3.1.7.2 | all1549 | -
polyribonucleotide:phosphate guanylyltransferase | A 3'-phosphopolynucleotide + phosphate <-> GDP(2-) + A 3'-phosphopolynucleotide | intracellular | 2.7.7.8 | all4396 | -
polyribonucleotide:phosphate adenylyltransferase | A 3'-phosphopolynucleotide + phosphate <-> A 3'-phosphopolynucleotide + ADP | intracellular | 2.7.7.8 | all4396 | -
ATP:polynucleotide adenylyltransferase | ATP + A 3'-phosphopolynucleotide <-> diphosphate(3-) + A 3'-phosphopolynucleotide | intracellular | 2.7.7.19, 2.7.7.48, 2.7.7.6 | all4191 or alr1594 or alr1595 or alr1596 or asr4648 | -
GTP:RNA guanylyltransferase (DNA-directed) | A 3'-phosphopolynucleotide + GTP <-> diphosphate(3-) + A 3'-phosphopolynucleotide | intracellular | 2.7.7.48, 2.7.7.6 | all4191 or alr1594 or alr1595 or alr1596 or asr4648 | -
ATP diphosphate-lyase (cyclizing; 3',5'-cyclic-AMP-forming) | ATP <-> diphosphate(3-) + 3',5'-cyclic AMP(1-) | intracellular | 4.6.1.1 | all0743 or all1118 or all1904 or alr2266 | -
Deoxyadenosine 5'-triphosphate:DNA deoxynucleotidyltransferase (DNA-directed) | diphosphate(3-) + DNA <-> dATP + DNA | intracellular | 2.7.7.7 | all3578 or all4705 or alr1054 or alr1254 or alr2010 or alr3444 or alr4932 or alr7569 or alr7570 or alr7574 or alr7575 | -
ATP:dADP phosphotransferase | ATP + dADP <-> dATP + ADP | intracellular | 2.7.4.6 | alr3402 or all2564 or all4008 | -
dATP:pyruvate 2-O-phosphotransferase | pyruvate + dATP <-> H(+) + dADP + phosphoenolpyruvate | intracellular | 2.7.1.40 | all2564 or all4008 or alr3402 | -
2'-Deoxyadenosine 5'-diphosphate:oxidized-thioredoxin 2'-oxidoreductase | thioredoxin + ADP <-> thioredoxin disulfide + H2O + dADP | intracellular | 1.17.4.1 | all4035 | -
ATP:dAMP phosphotransferase | dADP + ADP <-> ATP + dAMP | intracellular | 2.7.4.11, 2.7.4.3 | all4196 or alr0068 | -
2'-Deoxyadenosine 5'-monophosphate phosphohydrolase | H2O + dAMP <-> 2'-deoxyadenosine + phosphate | intracellular | 3.1.3.5 | alr3139 or alr4846 | -
ATP:deoxyadenosine 5'-phosphotransferase | H(+) + dAMP + ADP <-> ATP + 2'-deoxyadenosine | intracellular | 2.7.1.74, 2.7.1.76 | alr3139 or alr4846 | -
dGTP:pyruvate 2-O-phosphotransferase | pyruvate + dGTP(3-) <-> H(+) + dGDP + phosphoenolpyruvate | intracellular | 2.7.1.40 | all2564 or all4008 or alr3402 | -
ATP:dGDP phosphotransferase | H(+) + ATP + dGDP <-> dGTP(3-) + ADP | intracellular | 2.7.4.6 | alr3402 or all2564 or all4008 | -
Deoxyguanosine 5'-triphosphate:DNA deoxynucleotidyltransferase (DNA-directed) | diphosphate(3-) + DNA <-> dGTP(3-) + DNA | intracellular | 2.7.7.7 | all3578 or all4705 or alr1054 or alr1254 or alr2010 or alr3444 or alr4932 or alr7569 or alr7570 or alr7574 or alr7575 | -
AMP:diphosphate phospho-D-ribosyltransferase | adenine + 5-phosphoribosyl diphosphate <-> diphosphate(3-) + AMP | intracellular | 2.4.2.7, 2.4.2.8 | alr4582 | -
ATP:sulfate adenylyltransferase | H(+) + ATP + sulfate <-> diphosphate(3-) + adenosine 5'-phosphosulfate | intracellular | 2.7.7.4 | all5138 | -
APS:ATP adenylyltransferase | P(1),P(4)-bis(5'-adenosyl) tetraphosphate(4-) + sulfate <-> adenosine 5'-phosphosulfate + ATP | intracellular | 2.7.7.53 | alr4466 | -
ATP:adenylylsulfate 3'-phosphotransferase | H(+) + 3'-phosphoadenosine-5'-phosphosulfate + ADP <-> adenosine 5'-phosphosulfate + ATP | intracellular | 2.7.1.25 | alr4682 | -
Inosine 5'-triphosphate pyrophosphohydrolase | H2O + ITP(3-) <-> H(+) + diphosphate(3-) + IMP(2-) | intracellular | 3.6.1.-, 3.6.1.19, 3.6.1.8 | all5088 or alr0512 | -
IMP:NAD+ oxidoreductase | H(+) + NADH(2-) + 5'-xanthylate(2-) <-> IMP(2-) + H2O + NAD(+) | intracellular | 1.1.1.205 | alr0051 | -
IMP 1,2-hydrolase (decyclizing) | IMP(2-) + H2O <-> 5-formamido-1-(5-phospho-D-ribosyl)imidazole-4-carboxamide(2-) | intracellular | 2.1.2.3, 3.5.4.10 | all3093 | -
10-Formyltetrahydrofolate:5'-phosphoribosyl-5-amino-4-imidazolecarboxamide formyltransferase | 10-formyltetrahydrofolate(2-) + 5-amino-1-(5-phospho-D-ribosyl)imidazole-4-carboxamide(2-) <-> 5-formamido-1-(5-phospho-D-ribosyl)imidazole-4-carboxamide(2-) + (6S)-5,6,7,8-tetrahydrofolate | intracellular | 2.1.2.3 | all3093 or all0788 or alr1299 | -
5-formaminoimidazole-4-carboxamide-1-beta-D-ribofuranosyl 5'-monophosphate synthetase | ATP + 5-amino-1-(5-phospho-D-ribosyl)imidazole-4-carboxamide(2-) + formate <-> 5-formamido-1-(5-phospho-D-ribosyl)imidazole-4-carboxamide(2-) + ADP + phosphate | intracellular | 6.3.4.- | all3093 | -
10-Formyltetrahydrofolate:5'-phosphoribosylglycinamide formyltransferase | H(+) + N(2)-formyl-N(1)-(5-phospho-D-ribosyl)glycinamide(2-) + (6S)-5,6,7,8-tetrahydrofolate <-> 10-formyltetrahydrofolate(2-) + N(1)-(5-phospho-D-ribosyl)glycinamide(1-) | intracellular | 2.1.2.2 | all0788 or alr1299 or all3093 | -
5-Phospho-D-ribosylamine:glycine ligase (ADP-forming) | H(+) + N(1)-(5-phospho-D-ribosyl)glycinamide(1-) + ADP + phosphate <-> glycine + ATP + 5-phosphonato-D-ribosylaminium(1-) | intracellular | 6.3.4.13 | alr3510 | -
GTP diphosphohydrolase (diphosphate-forming) | H2O + GTP <-> H(+) + diphosphate(3-) + GMP(3-) | intracellular | 3.5.4.25, 3.6.1.19, 3.6.1.55, 3.6.1.8, 3.6.1.9 | all5088 or alr0512 | -
Guanosine 5'-monophosphate phosphohydrolase | guanosine + phosphate <-> GMP(3-) + H2O | intracellular | 3.1.3.1, 3.1.3.2, 3.1.3.25, 3.1.3.31, 3.1.3.5, 3.1.3.6, 3.6.1.11 | alr3139 or alr4846 | -
GMP:diphosphate 5-phospho-alpha-D-ribosyltransferase | guanine + 5-phosphoribosyl diphosphate <-> diphosphate(3-) + GMP(3-) | intracellular | 2.4.2.22, 2.4.2.7, 2.4.2.8 | alr4582 | -
XTP pyrophosphohydrolase | H(+) + diphosphate(3-) + 5'-xanthylate(2-) <-> XTP(3-) + H2O | intracellular | 3.6.1.-, 3.6.1.19 | all5088 or alr0512 | -
2'-Deoxyinosine-5'-triphosphate pyrophosphohydrolase | dITP + H2O <-> H(+) + diphosphate(3-) + dIMP | intracellular | 3.6.1.-, 3.6.1.19 | all5088 or alr0512 | -
GTP diphosphate-lyase (cyclizing; 3',5'-cyclic-GMP-forming) | diphosphate(3-) + 3',5'-cyclic GMP(1-) <-> GTP | intracellular | 4.6.1.1, 4.6.1.2 | all0743 or all1118 or all1904 or alr2266 | -
1-(5'-Phosphoribosyl)-5-amino-4-imidazolecarboxamide:pyrophosphate phosphoribosyltransferase | 5-phosphoribosyl diphosphate + 5-amino-4-imidazolecarboxyamide <-> diphosphate(3-) + 5-amino-1-(5-phospho-D-ribosyl)imidazole-4-carboxamide(2-) | intracellular | 2.4.2.7 | alr4582 | -
1-(5'-Phosphoribosyl)-5-amino-4-(N-succinocarboxamide)-imidazole AMP-lyase | (2S)-2-[5-amino-1-(5-O-phosphonato-beta-D-ribosyl)imidazole-4-carboxamido]succinate <-> 5-amino-1-(5-phospho-D-ribosyl)imidazole-4-carboxamide(2-) + fumarate(2-) | intracellular | 4.3.2.2 | alr3395 | -
ATP:GDP phosphotransferase | H(+) + GTP + ADP <-> ATP + GDP(2-) | intracellular | 2.7.4.6, 2.7.4.8 | alr3402 or all2564 or all4008 | -
Inosine ribohydrolase | H2O + inosine <-> hypoxanthine + beta-D-ribose | intracellular | 3.2.2.1, 3.2.2.2, 3.2.2.8 | alr3202 or alr3285 | -
Adenosine ribohydrolase | H2O + adenosine <-> adenine + beta-D-ribose | intracellular | 3.2.2.1, 3.2.2.7, 3.2.2.8 | alr3202 or alr3285 | -
Guanosine ribohydrolase | H2O + guanosine <-> guanine + beta-D-ribose | intracellular | 3.2.2.1, 3.2.2.2, 3.2.2.8 | alr3202 or alr3285 | -
Xanthosine ribohydrolase | H2O + xanthosine <-> 9H-xanthine + beta-D-ribose | intracellular | 3.2.2.1 | alr3202 or alr3285 | -
Adenosine:phosphate alpha-D-ribosyltransferase | adenosine + phosphate <-> adenine + alpha-D-ribose 1-phosphate(2-) | intracellular | 2.4.2.1, 2.4.2.28 | alr3202 or alr3285 | -
Urea amidohydrolase | 2 H(+) + urea + H2O <-> CO(2) + 2 NH4(+) | intracellular | 3.5.1.5 | alr3667 or alr3668 or alr3670 | -
Xanthosine 5'-phosphate phosphohydrolase | H2O + 5'-xanthylate(2-) <-> xanthosine + phosphate | intracellular | 3.1.3.5 | alr3139 or alr4846 | -
ATP:D-ribose-5-phosphate diphosphotransferase | H(+) + AMP + 5-phosphoribosyl diphosphate <-> ATP + D-ribose 5-phosphate | intracellular | 2.7.6.1 | alr4670 | -
ADP-ribose ribophosphohydrolase | H2O + ADP-D-ribose <-> 2 H(+) + AMP + D-ribose 5-phosphate | intracellular | 3.6.1.-, 3.6.1.13, 3.6.1.21, 3.6.1.53 | all3899 or alr2954 | -
1-(5-Phosphoribosyl)-5-amino-4-carboxyimidazole:L-aspartate ligase (ADP-forming) | H(+) + (2S)-2-[5-amino-1-(5-O-phosphonato-beta-D-ribosyl)imidazole-4-carboxamido]succinate + ADP + phosphate <-> ATP + L-aspartate(1-) + 5-amino-1-(5-phosphonato-D-ribosyl)imidazole-4-carboxylate | intracellular | 6.3.2.6 | alr2268 | -
5-carboxyamino-1-(5-phospho-D-ribosyl)imidazole carboxymutase | 5-amino-1-(5-phosphonato-D-ribosyl)imidazole-4-carboxylate <-> 5-carboxylatoamino-1-(5-O-phosphonato-D-ribosyl)imidazole(3-) | intracellular | 5.4.99.18 | alr0989 | -
ATP:ADP phosphatransferase | ATP + ADP <-> ATP + ADP | intracellular | 2.4.2.12, 2.7.4.6, 3.6.4.10 | alr3402 or all2564 or all4008 | -
ATP:AMP phosphotransferase | AMP + ATP <-> 2 ADP | intracellular | 2.7.4.3 | all4196 or alr0068 | -
ATP:IDP phosphotransferase | H(+) + ATP + IDP <-> ITP(3-) + ADP | intracellular | 2.7.4.6 | alr3402 | -
Allantoin amidohydrolase | H2O + Allantoin <-> H(+) + allantoate | intracellular | 3.5.2.5 | alr5010 | -
guanosine 3'-diphosphate 5'-triphosphate 5'-phosphohydrolase | 2 H(+) + guanosine 3',5'-bis(diphosphate) + phosphate <-> H(+) + guanosine 3'-diphosphate 5'-triphosphate + H2O | intracellular | 3.6.1.11, 3.6.1.40 | all3552 | -
ATP:dIDP phosphotransferase | dIDP + ATP <-> dITP + ADP | intracellular | 2.7.4.6 | alr3402 | -
ADP:ATP adenylyltransferase | H(+) + ATP + ADP <-> P(1),P(4)-bis(5'-adenosyl) tetraphosphate(4-) + phosphate | intracellular | 2.7.7.53 | alr4466 | -
ATP:adenosine 5'-phosphotransferase | H(+) + AMP + ADP <-> adenosine + ATP | intracellular | 2.7.1.20, 2.7.1.74 | alr3139 or alr4846 | -
Adenosine 5'-monophosphate phosphohydrolase | adenosine + phosphate <-> AMP + H2O | intracellular | 3.1.3.1, 3.1.3.2, 3.1.3.31, 3.1.3.5, 3.1.3.6, 3.6.1.11, 3.6.1.5, 3.6.1.9 | alr3139 or alr4846 | -

Genes: all2564, all4008, alr3402, all0635, all2509, alr3146, alr3147, alr3397, alr4670, all4035, all3651, alr3510, all0788, alr1299, all3093, alr3525, alr3395, alr2268, all4396, all0743, all1118, all1904, alr2266, all4191, alr1594, alr1595, alr1596, asr4648, all3578, all4705, alr1054, alr1254, alr2010, alr3444, alr4932, alr7569, alr7570, alr7574, alr7575, all4196, alr0068, alr4784, alr3139, alr4846, alr4582, all4418, alr3202, alr3285, alr0051, all2846, alr0106, alr5010, alr3667, alr3668, alr3670, alr4466, all1549, all3552, all5138, all3652, alr2475, asr2474, all5088, alr0512, all3899, alr2954, alr2742, alr0989, alr4682